MALME_3M (SysBioChalmers/EnzymeConstrained_humanModels): Beta oxidation of di-unsaturated fatty acids (n-6) (mitochondrial)
Organism: Homo sapiens
19 reactions and 15 genes.

- FAD + linoleoyl-CoA -> FADH2 + trans,cis,cis-2,9,12-octadecatrienoyl-CoA in the mitochondria. HMR_3275 (EC 1.3.8.7, 1.3.8.8, 1.3.8.9, 1.3.99.-), encoded by ACADVL or ACADM or ACAD9. PMID 8973539, 10407780, 11356167.
- H2O + trans,cis,cis-2,9,12-octadecatrienoyl-CoA -> (3S)-3-hydroxylinoleoyl-CoA in the mitochondria. HMR_3277 (EC 4.2.1.17), encoded by HADHA and EHHADH and ECHS1. PMID 9920399, 10407780, 7923814, 9568246.
- (3S)-3-hydroxylinoleoyl-CoA + NAD+ -> 3-oxolinoleoyl-CoA + H+ + NADH in the mitochondria. HMR_3278 (EC 1.1.1.35, 1.1.1.211), encoded by HSD17B10 and HADHA and HADH. PMID 7846063.
- 3-oxolinoleoyl-CoA + CoA -> acetyl-CoA + cis,cis-palmito-7,10-dienoyl-CoA in the mitochondria. HMR_3279 (EC 2.3.1.16, 1.1.1.211), encoded by HADHA and HADHB and ACAA2. PMID 10407780, 9920399, 7923814, 9568246.
- cis,cis-palmito-7,10-dienoyl-CoA + FAD -> FADH2 + trans,cis,cis-2,7,10-hexadecatrienoyl-CoA in the mitochondria. HMR_3280 (EC 1.3.8.7, 1.3.8.8, 1.3.8.9, 1.3.99.-), encoded by ACADVL or ACADM or ACAD9. PMID 8973539, 10407780, 11356167.
- H2O + trans,cis,cis-2,7,10-hexadecatrienoyl-CoA -> (3S)-3-hydroxy-cis,cis-palmito-7,10-dienoyl-CoA in the mitochondria. HMR_3281 (EC 4.2.1.17), encoded by HADHA and EHHADH and ECHS1. PMID 9920399, 9568246, 7923814, 10407780, 7775433.
- (3S)-3-hydroxy-cis,cis-palmito-7,10-dienoyl-CoA + NAD+ -> 3-oxo-cis,cis-7,10-hexadecadienoyl-CoA + H+ + NADH in the mitochondria. HMR_3282 (EC 1.1.1.35, 1.1.1.211), encoded by HSD17B10 and HADHA and HADH. PMID 10407780, 7775433.
- 3-oxo-cis,cis-7,10-hexadecadienoyl-CoA + CoA -> acetyl-CoA + cis,cis-myristo-5,8-dienoyl-CoA in the mitochondria. HMR_3283 (EC 2.3.1.16, 1.1.1.211), encoded by HADHA and HADHB and ACAA2. PMID 10407780, 9568246, 7923814, 9920399, 7775433.
- cis,cis-myristo-5,8-dienoyl-CoA + FAD -> FADH2 + trans-2-cis,cis-5,8-tetradecatrienoyl-CoA in the mitochondria. HMR_3284 (EC 1.3.8.7, 1.3.8.8, 1.3.8.9, 1.3.99.-), encoded by ACADVL or ACADM or ACAD9. PMID 8973539, 10407780, 11356167.
- H2O + trans-2-cis,cis-5,8-tetradecatrienoyl-CoA -> 3(S)-hydroxy-(5Z,8Z)-tetradecadienoyl-CoA in the mitochondria. HMR_3285 (EC 4.2.1.17), encoded by HADHA and EHHADH and ECHS1.
- 3(S)-hydroxy-(5Z,8Z)-tetradecadienoyl-CoA + NAD+ -> 3-oxo-cis,cis-5,8-tetradecadienoyl-CoA + H+ + NADH in the mitochondria. HMR_3286 (EC 1.1.1.35, 1.1.1.211), encoded by HSD17B10 and HADHA and HADH.
- 3-oxo-cis,cis-5,8-tetradecadienoyl-CoA + CoA -> acetyl-CoA + cis,cis-3,6-dodecadienoyl-CoA in the mitochondria. HMR_3287 (EC 2.3.1.16, 1.1.1.211), encoded by HADHA and HADHB and ACAA2.
- cis,cis-3,6-dodecadienoyl-CoA -> trans,cis-lauro-2,6-dienoyl-CoA in the mitochondria. HMR_3288 (EC 5.3.3.8, 5.3.3.-), encoded by ECH1 or EHHADH or ECI1 or ECI2. PMID 10407780.
- H2O + trans,cis-lauro-2,6-dienoyl-CoA -> (3S)-3-hydroxydodec-cis-6-enoyl-CoA in the mitochondria. HMR_3290 (EC 4.2.1.17), encoded by HADHA and EHHADH and ECHS1. PMID 9920399, 10407780, 7923814, 9568246.
- (3S)-3-hydroxydodec-cis-6-enoyl-CoA + NAD+ -> 3-oxolaur-6-cis-enoyl-CoA + H+ + NADH in the mitochondria. HMR_3292 (EC 1.1.1.35, 1.1.1.211), encoded by HSD17B10 and HADHA and HADH.
- 3-oxolaur-6-cis-enoyl-CoA + CoA -> 4-cis-decenoyl-CoA + acetyl-CoA in the mitochondria. HMR_3293 (EC 2.3.1.16, 1.1.1.211), encoded by HADHA and HADHB and ACAA2. PMID 7923814, 9920399, 10407780, 9568246.
- 4-cis-decenoyl-CoA + FAD -> 2-trans-4-cis-decadienoyl-CoA + FADH2 in the mitochondria. HMR_3294 (EC 1.3.8.7, 1.3.8.8, 1.3.8.9, 1.3.99.-), encoded by ACADVL or ACADM or ACAD9. PMID 8973539, 10407780, 11356167.
- 2-trans-4-cis-decadienoyl-CoA + H+ + NADH -> NAD+ + trans-3-decenoyl-CoA in the mitochondria. 2, 4-Dienoyl Coenzyme A Reductase (NADPH) (EC 1.3.1.34), encoded by DECR1 or DECR2. PMID 7775433, 11356164.
- (2E)-decenoyl-CoA <-> trans-3-decenoyl-CoA in the mitochondria. HMR_3298 (EC 5.3.3.8), encoded by ECI1 or ECI2. PMID 11356164, 7775433.

Genes: ACADVL, ACADM, ACAD9, HADHA, EHHADH, ECHS1, HSD17B10, HADH, HADHB, ACAA2, ECH1, ECI1, ECI2, DECR1, DECR2